One subsystem of 378_genome (pavan-kumar-s/community_modelling), a genome-scale metabolic model of an organism or community that the file does not name: 3 reactions and 4 genes.

1. (R)-Lactate:NAD+ oxidoreductase, EC 1.1.1.28
   NAD + D-Lactate ⇌ Pyruvate + H+ + NADH  (cytosol)
   Genes: NODE_1_822718_823698

2. L-Alanine:2-oxoglutarate aminotransferase, EC 2.6.1.2
   2-Oxoglutarate + L-Alanine ⇌ Pyruvate + L-Glutamate  (cytosol)
   Genes: NODE_1_1195867_1197015

3. L-Glutamate:NAD+ oxidoreductase (deaminating), EC 1.4.1.2
   H2O + NAD + L-Glutamate ⇌ H+ + NADH + 2-Oxoglutarate + NH3  (cytosol)
   Genes: NODE_3_205740_207068 or NODE_3_197782_199110

Subsystem: L-alanine degradation II (to D-lactate)